# Glycerolipid metabolism - Lactococcus lactis subsp. cremoris MG1363
KEGG pathway llm00561
Organism: Lactococcus lactis subsp. cremoris MG1363 (Prokaryotes > Bacteria > Bacilli > Lactococcus)
Projected from a reference pathway through KEGG orthologs, so not all of it need apply to this organism.
Class: Metabolism > Lipid metabolism

Reactions:
* 1-Acyl-sn-glycerol 3-phosphate => Phosphatidate. Phosphatidate + CoA <=> 1-Acyl-sn-glycerol 3-phosphate + Acyl-CoA (R02241, EC 2.3.1.51). Catalysed by 1-acyl-sn-glycerol-3-phosphate acyltransferase: llmg_0119.
* Glycerol => sn-Glycerol 3-phosphate. ATP + Glycerol <=> ADP + sn-Glycerol 3-phosphate (R00847, EC 2.7.1.30). Catalysed by glycerol kinase: glpK (llmg_1099).
* Acyl phosphate + sn-Glycerol 3-phosphate => 1-Acyl-sn-glycerol 3-phosphate. Acyl phosphate + sn-Glycerol 3-phosphate <=> 1-Acyl-sn-glycerol 3-phosphate + Orthophosphate (R12241, EC 2.3.1.275). Catalysed by acyl phosphate:glycerol-3-phosphate acyltransferase: llmg_1540.
* 1,2-Diacyl-sn-glycerol => Phosphatidate. ATP + 1,2-Diacyl-sn-glycerol <=> ADP + Phosphatidate (R02240, EC 2.7.1.107). Catalysed by diacylglycerol kinase (ATP): llmg_0445.
* Diglucosyldiacylglycerol => Glycerophosphoglycoglycerolipid. Phosphatidylglycerol + Diglucosyldiacylglycerol <=> 1,2-Diacyl-sn-glycerol + Glycerophosphoglycoglycerolipid (R05081, EC 2.7.8.20). Catalysed by lipoteichoic acid synthase: llmg_1751.
* 1,2-Diacyl-sn-glycerol => 1,2-Diacyl-3-alpha-D-glucosyl-sn-glycerol. UDP-glucose + 1,2-Diacyl-sn-glycerol <=> UDP + 1,2-Diacyl-3-alpha-D-glucosyl-sn-glycerol (R10850, EC 2.4.1.337). Catalysed by 1,2-diacylglycerol 3-alpha-glucosyltransferase: llmg_2421.
* 1,2-Diacyl-3-alpha-D-glucosyl-sn-glycerol => alpha-Kojibiosyldiacylglycerol. UDP-glucose + 1,2-Diacyl-3-alpha-D-glucosyl-sn-glycerol <=> UDP + alpha-Kojibiosyldiacylglycerol (R05164, EC 2.4.1.208). Catalysed by 1,2-diacylglycerol-3-alpha-glucose alpha-1,2-glucosyltransferase: llmg_2420.
* alpha-Kojibiosyldiacylglycerol => Glycerophosphoglycoglycerolipid. Phosphatidylglycerol + alpha-Kojibiosyldiacylglycerol <=> 1,2-Diacyl-sn-glycerol + Glycerophosphoglycoglycerolipid (R10849, EC 2.7.8.20). Catalysed by lipoteichoic acid synthase: llmg_1751.
* Glycerone => Glycerone phosphate. Phosphoenolpyruvate + Glycerone <=> Pyruvate + Glycerone phosphate (R01012, EC 2.7.1.121). Catalysed by phosphoenolpyruvate---glycerone phosphotransferase subunit DhaL: dhaM (llmg_0257); phosphoenolpyruvate---glycerone phosphotransferase subunit DhaM: llmg_0258.
* Acyl-[acyl-carrier protein] => Acyl phosphate. Acyl-[acyl-carrier protein] + Orthophosphate <=> Acyl phosphate + Acyl-carrier protein (R12240, EC 2.3.1.274). Catalysed by phosphate acyltransferase: plsX (llmg_0083).

Compounds on the reference map, across all species:
UDP-glucose; Acyl-CoA; sn-Glycerol 3-phosphate; D-Glucose 1-phosphate; Glycerone phosphate; Glycerol; Fatty acid; Acyl-[acyl-carrier protein]; Glycerone; 3-Phospho-D-glycerate; D-Glycerate; Phosphatidate; Triacylglycerol; D-Glyceraldehyde; 2-Phospho-D-glycerate; 1,2-Diacyl-sn-glycerol; 1-Acyl-sn-glycerol 3-phosphate; 3-Hydroxypropanal; 1-Acylglycerol; Acyl phosphate; Propane-1,3-diol; 1,2-Diacyl-3-beta-D-galactosyl-sn-glycerol; 3-D-Glucosyl-1,2-diacylglycerol; 2-Acyl-3-O-(beta-D-galactosyl)-sn-glycerol; 1,2-Diacyl-3-[3-(alpha-D-N-acetylneuraminyl)-beta-D-galactosyl]-sn-glycerol; 3-beta-D-Galactosyl-sn-glycerol; Digalactosyl-diacylglycerol; Acyl1-monogalactosyl-diacylglycerol; Diglucosyldiacylglycerol; Glycerophosphoglycoglycerolipid; Lipoteichoic acid; 1,2-Diacyl-3-alpha-D-glucosyl-sn-glycerol; alpha-Kojibiosyldiacylglycerol; UDP-6-sulfoquinovose; Sulfoquinovosyldiacylglycerol; Glycerophosphoglycoglycerolipid; Lipoteichoic acid; 1,2-Diacyl-3-O-[beta-D-galactosyl-(1->6)-beta-D-galactosyl]-sn-glycerol

Related pathways:
* Glycolysis / Gluconeogenesis; Fatty acid degradation; Glycerophospholipid metabolism
